Glycine, serine, alanine, and threonine metabolism in Salmonella enterica subsp enterica serovar Enteritidis str CDC 2010K 0968
Subsystem of AGORA2 Salmonella enterica subsp enterica serovar Enteritidis str CDC 2010K 0968, a genome-scale metabolic model of Salmonella enterica subsp enterica serovar Enteritidis str CDC 2010K 0968, version 2.01. It holds 18 reactions and 24 genes.

1. aspartate kinase, irreversible
   L-aspartate + ATP → 4-Phospho-L-aspartate + ADP  (cytosol)
   Genes: 886715.3.1609.peg or 886715.3.4109.peg or 886715.3.96.peg

2. aspartate-semialdehyde dehydrogenase, EC 1.2.1.11
   L-Aspartate 4-semialdehyde + NADP+ + phosphate ⇌ 4-Phospho-L-aspartate + H+ + NADPH  (cytosol)
   Genes: 886715.3.3756_2.peg
   MetaNetX MNXR832

3. Choline sulfate sulfohydrolase, EC 3.1.6.6
   Choline sulfate + H2O → Choline + H+ + sulfate  (cytosol)
   Genes: SEEE0968_RS20185
   MetaNetX MNXR1156

4. homoserine dehydrogenase (NADH), EC 1.1.1.3
   L-homoserine + NAD+ ⇌ L-Aspartate 4-semialdehyde + H+ + NADH  (cytosol)
   Genes: 886715.3.1609_1.peg or 886715.3.4109_1.peg
   MetaNetX MNXR3044

5. homoserine dehydrogenase (NADPH), EC 1.1.1.3
   L-homoserine + NADP+ ⇌ L-Aspartate 4-semialdehyde + H+ + NADPH  (cytosol)
   Genes: 886715.3.1609.peg or 886715.3.4109.peg
   MetaNetX MNXR3045

6. homoserine kinase, EC 2.7.1.39
   ATP + L-homoserine → ADP + H+ + O-phosphonato-L-homoserine(2-)  (cytosol)
   Genes: 886715.3.4110_6.peg
   Rhea 13988; KEGG R01771; MetaNetX MNXR100737

7. Threonine Synthase, EC 4.2.3.1
   H2O + O-phosphonato-L-homoserine(2-) → phosphate + L-threonine  (cytosol)
   Genes: 886715.3.4111.peg
   KEGG R01466; MetaNetX MNXR104846

8. Threonine aldolase
   L-threonine → Acetaldehyde + Glycine  (cytosol)
   Genes: 886715.3.213.peg

9. glycine-cleavage complex, EC 1.4.4.2
   Glycine + H+ + Lipoylprotein → S-Aminomethyldihydrolipoylprotein + CO2  (cytosol)
   Genes: SEEE0968_RS05580
   MetaNetX MNXR55549

10. glycine cleavage complex, EC 2.1.2.10
   S-Aminomethyldihydrolipoylprotein + 5,6,7,8-Tetrahydrofolate → Dihydrolipolprotein + 5,10-Methylenetetrahydrofolate + Ammonium  (cytosol)
   Genes: SEEE0968_RS05575 and SEEE0968_RS05570
   MetaNetX MNXR82977

11. glycine-cleavage complex, EC 1.8.1.4
   Dihydrolipolprotein + NAD+ → H+ + Lipoylprotein + NADH  (cytosol)
   Genes: (SEEE0968_RS05580 and SEEE0968_RS05575) or (unknown gene and SEEE0968_RS05575 and unknown gene)
   MetaNetX MNXR2572

12. Glycine Hydroxymethyltransferase, Reversible, EC 2.1.2.1
   L-serine + 5,6,7,8-Tetrahydrofolate ⇌ Glycine + H2O + 5,10-Methylenetetrahydrofolate  (cytosol)
   Genes: 886715.3.1479.peg or 886715.3.1604.peg
   Rhea 15484; KEGG R00945; MetaNetX MNXR100142

13. glycine C-acetyltransferase irreversible
   Acetyl-CoA + Glycine → L-2-amino-3-oxobutanoic acid + CoA  (cytosol)
   Genes: 886715.3.3558_4.peg

14. L-threonine dehydrogenase, EC 1.1.1.103
   NAD+ + L-threonine → L-2-amino-3-oxobutanoic acid + H+ + NADH  (cytosol)
   Genes: 886715.3.3557.peg
   MetaNetX MNXR69968

15. L-Threonine Deaminase, EC 4.3.1.19
   L-threonine → 2-Oxobutanoate + Ammonium  (cytosol)
   Genes: 886715.3.4653_2.peg or 886715.3.609_3.peg
   KEGG R00996; MetaNetX MNXR104714

16. Phosphoserine Transaminase, EC 2.6.1.52
   3-phosphonatooxypyruvate(3-) + L-glutamate → 2-Oxoglutarate + O-Phospho-L-serine  (cytosol)
   Genes: 886715.3.3056_2.peg
   Rhea 14332; KEGG R04173; MetaNetX MNXR103225

17. Phosphoserine Phosphatase (L-Serine), EC 3.1.3.3
   H2O + O-Phospho-L-serine → phosphate + L-serine  (cytosol)
   Genes: 886715.3.4086_4.peg or 886715.3.4087_4.peg or 886715.3.47_4.peg
   Rhea 21211; KEGG R00582; MetaNetX MNXR103260

18. d_Serine deaminase, EC 4.3.1.18
   D-serine → Ammonium + Pyruvate  (cytosol)
   Genes: SEEE0968_RS01860
   MetaNetX MNXR84189

Genes: 886715.3.3756_2.peg, 886715.3.1609.peg, 886715.3.4109.peg, 886715.3.96.peg, SEEE0968_RS20185, SEEE0968_RS05580, SEEE0968_RS05575, SEEE0968_RS05570, 886715.3.1479.peg, 886715.3.1604.peg, 886715.3.3558_4.peg, 886715.3.1609_1.peg, 886715.3.4109_1.peg, 886715.3.4110_6.peg, 886715.3.3056_2.peg, 886715.3.4086_4.peg, 886715.3.4087_4.peg, 886715.3.47_4.peg, SEEE0968_RS01860, 886715.3.213.peg, 886715.3.3557.peg, 886715.3.4653_2.peg, 886715.3.609_3.peg, 886715.3.4111.peg